A KEGG organism pathway
Organism: Phycisphaera mikurensis (Prokaryotes > Bacteria > Planctomycetota > Phycisphaera) (part 4 of 6)
The steps and any description are KEGG's general ones. This genome's genes are matched to them by orthology.

## Reaction sequence 56 (genes listed for only part of it)
2) D-glycero-beta-D-manno-Heptose 7-phosphate <=> D-glycero-beta-D-manno-Heptose 1,7-bisphosphate. ATP + D-glycero-beta-D-manno-Heptose 7-phosphate <=> ADP + D-glycero-beta-D-manno-Heptose 1,7-bisphosphate (R05646, EC 2.7.1.167). Catalysed by D-beta-D-heptose 7-phosphate kinase / D-beta-D-heptose 1-phosphate adenosyltransferase: hldE (PSMK_02310).
3) D-glycero-beta-D-manno-Heptose 1,7-bisphosphate <=> D-glycero-beta-D-manno-Heptose 1-phosphate. Reaction R05647. No gene is listed for this step.
4) D-glycero-beta-D-manno-Heptose 1-phosphate <=> ADP-D-glycero-beta-D-manno-heptose. ATP + D-glycero-beta-D-manno-Heptose 1-phosphate <=> Diphosphate + ADP-D-glycero-beta-D-manno-heptose (R05644, EC 2.7.7.70). Catalysed by D-beta-D-heptose 7-phosphate kinase / D-beta-D-heptose 1-phosphate adenosyltransferase: hldE.
5) ADP-D-glycero-beta-D-manno-heptose <=> ADP-L-glycero-beta-D-manno-heptose (R05176, EC 5.1.3.20). Catalysed by ADP-L-glycero-D-manno-heptose 6-epimerase: hldD (PSMK_25680).

## Reaction sequence 57
1) Sulfate <=> Adenylyl sulfate. ATP + Sulfate <=> Diphosphate + Adenylyl sulfate (R00529, EC 2.7.7.4). Catalysed by bifunctional enzyme CysN/CysC: cysNC (PSMK_24350); sulfate adenylyltransferase subunit 2: cysD (PSMK_24360).
2) Adenylyl sulfate <=> 3'-Phosphoadenylyl sulfate. ATP + Adenylyl sulfate <=> ADP + 3'-Phosphoadenylyl sulfate (R00509, EC 2.7.1.25). Catalysed by adenylylsulfate kinase: cysC (PSMK_00870); bifunctional enzyme CysN/CysC: cysNC.
3) 3'-Phosphoadenylyl sulfate <=> Sulfite. Thioredoxin + 3'-Phosphoadenylyl sulfate <=> Thioredoxin disulfide + Sulfite + Adenosine 3',5'-bisphosphate (R02021, EC 1.8.4.8). Catalysed by phosphoadenosine phosphosulfate reductase: cysH (PSMK_21210).
4) Sulfite <=> Hydrogen sulfide. Hydrogen sulfide + 3 NADP+ + 3 H2O <=> Sulfite + 3 NADPH + 3 H+ (R00858, EC 1.8.1.2). Catalysed by sulfite reductase (NADPH) flavoprotein alpha-component: cysJ (PSMK_20420).

## Reaction sequence 58 (genes listed for only part of it)
1) D-Gluconic acid <=> 2-Dehydro-3-deoxy-D-gluconate. Reaction R01538. No gene is listed for this step.
2) 2-Dehydro-3-deoxy-D-gluconate <=> 2-Dehydro-3-deoxy-6-phospho-D-gluconate. ATP + 2-Dehydro-3-deoxy-D-gluconate <=> ADP + 2-Dehydro-3-deoxy-6-phospho-D-gluconate (R01541, EC 2.7.1.45). Catalysed by 2-dehydro-3-deoxygluconokinase: PSMK_27870.
3) 2-Dehydro-3-deoxy-6-phospho-D-gluconate <=> D-Glyceraldehyde 3-phosphate + Pyruvate (R05605, EC 4.1.2.14). Catalysed by 2-dehydro-3-deoxyphosphogluconate aldolase / (4S)-4-hydroxy-2-oxoglutarate aldolase: eda (PSMK_27860).
4) D-Glyceraldehyde 3-phosphate <=> 3-Phospho-D-glyceroyl phosphate. Reaction R01061 (gap), as in step 6 of reaction sequence 6.
5) 3-Phospho-D-glyceroyl phosphate <=> 3-Phospho-D-glycerate. Reaction R01512 (pgk), as in step 7 of reaction sequence 6.

## Reaction sequence 59 (genes listed for only part of it)
1) GTP <=> (8S)-3',8-Cyclo-7,8-dihydroguanosine 5'-triphosphate. GTP + S-Adenosyl-L-methionine + Reduced acceptor <=> (8S)-3',8-Cyclo-7,8-dihydroguanosine 5'-triphosphate + 5'-Deoxyadenosine + L-Methionine + Acceptor (R09394, EC 4.1.99.22). Catalysed by GTP 3',8-cyclase: moaA (PSMK_14810).
2) (8S)-3',8-Cyclo-7,8-dihydroguanosine 5'-triphosphate <=> Precursor Z. (8S)-3',8-Cyclo-7,8-dihydroguanosine 5'-triphosphate + H2O <=> Precursor Z + Diphosphate (R11372, EC 4.6.1.17). Catalysed by cyclic pyranopterin monophosphate synthase: moaCB (PSMK_20310).
3) Precursor Z <=> Molybdopterin. Precursor Z + 2 Thiocarboxy-[sulfur-carrier protein] <=> Molybdopterin + 2 Sulfur-carrier protein (R09395, EC 2.8.1.12). Catalysed by molybdopterin synthase catalytic subunit: moaE (PSMK_14830).
4) Molybdopterin <=> Adenylated molybdopterin. Reaction R09726. No gene is listed for this step.
5) Adenylated molybdopterin <=> Molybdoenzyme molybdenum cofactor. Adenylated molybdopterin + Molybdate <=> Molybdoenzyme molybdenum cofactor + AMP + H2O (R09735, EC 2.10.1.1). Catalysed by molybdopterin molybdotransferase: moeA (PSMK_14840).

## Reaction sequence 60
1) Dimethylallyl diphosphate + Isopentenyl diphosphate <=> Geranyl diphosphate. Dimethylallyl diphosphate + Isopentenyl diphosphate <=> Diphosphate + Geranyl diphosphate (R01658, EC 2.5.1.1). Catalysed by geranylgeranyl diphosphate synthase, type II: ispA (PSMK_27640).
2) Geranyl diphosphate + Isopentenyl diphosphate <=> trans,trans-Farnesyl diphosphate. Geranyl diphosphate + Isopentenyl diphosphate <=> Diphosphate + trans,trans-Farnesyl diphosphate (R02003, EC 2.5.1.10). Catalysed by geranylgeranyl diphosphate synthase, type II: ispA.
3) trans,trans-Farnesyl diphosphate + Isopentenyl diphosphate <=> Geranylgeranyl diphosphate. trans,trans-Farnesyl diphosphate + Isopentenyl diphosphate <=> Diphosphate + Geranylgeranyl diphosphate (R02061, EC 2.5.1.29). Catalysed by geranylgeranyl diphosphate synthase, type II: ispA.

## Reaction sequence 61 (genes listed for only part of it)
1) Tetrahydrofolate <=> 5,10-Methylenetetrahydrofolate. Reaction R00945 (glyA), as in step 1 of reaction sequence 43.
2) 5,10-Methylenetetrahydrofolate <=> 5,10-Methenyltetrahydrofolate. 5,10-Methylenetetrahydrofolate + NADP+ <=> 5,10-Methenyltetrahydrofolate + NADPH (R01220, EC 1.5.1.5). Catalysed by methylenetetrahydrofolate dehydrogenase (NADP+) / methenyltetrahydrofolate cyclohydrolase: folD (PSMK_15340).
3) 5,10-Methenyltetrahydrofolate <=> 10-Formyltetrahydrofolate. 5,10-Methenyltetrahydrofolate + H2O <=> 10-Formyltetrahydrofolate + H+ (R01655, EC 3.5.4.9). Catalysed by methylenetetrahydrofolate dehydrogenase (NADP+) / methenyltetrahydrofolate cyclohydrolase: folD.
4) 10-Formyltetrahydrofolate <=> Tetrahydrofolate. Reaction R00943. No gene is listed for this step.

## Reaction sequence 62 (genes listed for only part of it)
1) L-Valine <=> 3-Methyl-2-oxobutanoic acid. Reaction R01214 (PSMK_19370, ilvE), as in step 5 of reaction sequence 4.
2) 3-Methyl-2-oxobutanoic acid <=> 2-Dehydropantoate. 5,10-Methylenetetrahydrofolate + 3-Methyl-2-oxobutanoic acid + H2O <=> Tetrahydrofolate + 2-Dehydropantoate (R01226, EC 2.1.2.11). Catalysed by 3-methyl-2-oxobutanoate hydroxymethyltransferase: panB (PSMK_07540).
3) 2-Dehydropantoate <=> (R)-Pantoate. Reaction R02472. No gene is listed for this step.
4) New starting compound: L-Aspartate <=> beta-Alanine. Reaction R00489. No gene is listed for this step.
5) (R)-Pantoate + beta-Alanine <=> Pantothenate. ATP + (R)-Pantoate + beta-Alanine <=> AMP + Diphosphate + Pantothenate (R02473, EC 6.3.2.1). Catalysed by pantoate--beta-alanine ligase: panC (PSMK_05660).

## Reaction sequence 63 (genes listed for only part of it)
1) Pyruvate <=> (R)-2-Methylmalate. Reaction R07399. No gene is listed for this step.
2) (R)-2-Methylmalate <=> 2-Methylmaleate. (R)-2-Methylmalate <=> 2-Methylmaleate + H2O (R03896, EC 4.2.1.35). Catalysed by 3-isopropylmalate/(R)-2-methylmalate dehydratase large subunit: leuC; 3-isopropylmalate/(R)-2-methylmalate dehydratase small subunit: leuD.
3) 2-Methylmaleate <=> D-erythro-3-Methylmalate. 2-Methylmaleate + H2O <=> D-erythro-3-Methylmalate (R03898, EC 4.2.1.35). Catalysed by 3-isopropylmalate/(R)-2-methylmalate dehydratase large subunit: leuC; 3-isopropylmalate/(R)-2-methylmalate dehydratase small subunit: leuD.
4) D-erythro-3-Methylmalate <=> 2-Oxobutanoate. 2-Oxobutanoate + CO2 + NADH + H+ <=> D-erythro-3-Methylmalate + NAD+ (R00994, EC 1.1.1.85). Catalysed by 3-isopropylmalate dehydrogenase: leuB.

## Reaction sequence 64 (genes listed for only part of it)
1) L-Arginine <=> N2-Succinyl-L-arginine. Succinyl-CoA + L-Arginine <=> CoA + N2-Succinyl-L-arginine (R00832, EC 2.3.1.109). Catalysed by arginine N-succinyltransferase: astA (PSMK_17590).
2) N2-Succinyl-L-arginine <=> N2-Succinyl-L-ornithine. N2-Succinyl-L-arginine + 2 H2O <=> N2-Succinyl-L-ornithine + CO2 + 2 Ammonia (R04189, EC 3.5.3.23). Catalysed by succinylarginine dihydrolase: astB (PSMK_17570).
3) N2-Succinyl-L-ornithine <=> N-Succinyl-L-glutamate 5-semialdehyde. Reaction R04217. No gene is listed for this step.
4) N-Succinyl-L-glutamate 5-semialdehyde <=> N-Succinyl-L-glutamate. N-Succinyl-L-glutamate 5-semialdehyde + NAD+ + H2O <=> N-Succinyl-L-glutamate + NADH + H+ (R05049, EC 1.2.1.71). Catalysed by succinylglutamic semialdehyde dehydrogenase: astD (PSMK_17580).
5) N-Succinyl-L-glutamate <=> L-Glutamate. Reaction R00411. No gene is listed for this step.

## Reaction sequence 65 (genes listed for only part of it)
1) Glycine + NAD+ <=> ADP-5-ethyl-4-methylthiazole-2-carboxylate. Reaction R12026. No gene is listed for this step.
2) ADP-5-ethyl-4-methylthiazole-2-carboxylate <=> 2-(2-Carboxy-4-methylthiazol-5-yl)ethyl phosphate. Reaction R10711. No gene is listed for this step.
3) New starting compound: Aminoimidazole ribotide <=> 4-Amino-2-methyl-5-(phosphooxymethyl)pyrimidine. Aminoimidazole ribotide + S-Adenosyl-L-methionine <=> 4-Amino-2-methyl-5-(phosphooxymethyl)pyrimidine + 5'-Deoxyadenosine + L-Methionine + Formate + CO (R03472, EC 4.1.99.17). Catalysed by phosphomethylpyrimidine synthase: thiC (PSMK_29680).
4) 4-Amino-2-methyl-5-(phosphooxymethyl)pyrimidine <=> 4-Amino-5-hydroxymethyl-2-methylpyrimidine diphosphate. Reaction R04509. No gene is listed for this step.
5) 4-Amino-5-hydroxymethyl-2-methylpyrimidine diphosphate + 2-(2-Carboxy-4-methylthiazol-5-yl)ethyl phosphate <=> Thiamin monophosphate. 4-Amino-5-hydroxymethyl-2-methylpyrimidine diphosphate + 2-(2-Carboxy-4-methylthiazol-5-yl)ethyl phosphate <=> Thiamin monophosphate + Diphosphate + CO2 (R10712, EC 2.5.1.3). Catalysed by thiamine-phosphate pyrophosphorylase: thiE (PSMK_18860).
6) Thiamin monophosphate <=> Thiamin diphosphate. ATP + Thiamin monophosphate <=> ADP + Thiamin diphosphate (R00617, EC 2.7.4.16). Catalysed by thiamine-monophosphate kinase: thiL (PSMK_26870).

## Reaction sequence 66 (genes listed for only part of it)
1) UDP-N-acetyl-alpha-D-glucosamine <=> UDP-N-acetyl-2-amino-2-deoxy-D-glucuronate. UDP-N-acetyl-alpha-D-glucosamine + 2 NAD+ + H2O <=> UDP-N-acetyl-2-amino-2-deoxy-D-glucuronate + 2 NADH + 2 H+ (R00421, EC 1.1.1.136). Catalysed by UDP-N-acetyl-D-glucosamine dehydrogenase: PSMK_00450.
2) UDP-N-acetyl-2-amino-2-deoxy-D-glucuronate <=> UDP-2-acetamido-2-deoxy-alpha-D-ribo-hex-3-uluronate. Reaction R10140. No gene is listed for this step.
3) UDP-2-acetamido-2-deoxy-alpha-D-ribo-hex-3-uluronate <=> UDP-2-acetamido-3-amino-2,3-dideoxy-alpha-D-glucuronate. UDP-2-acetamido-2-deoxy-alpha-D-ribo-hex-3-uluronate + L-Glutamate <=> UDP-2-acetamido-3-amino-2,3-dideoxy-alpha-D-glucuronate + 2-Oxoglutarate (R10141, EC 2.6.1.98). Catalysed by UDP-2-acetamido-2-deoxy-ribo-hexuluronate aminotransferase: PSMK_23730.
4) UDP-2-acetamido-3-amino-2,3-dideoxy-alpha-D-glucuronate <=> UDP-2,3-diacetamido-2,3-dideoxy-alpha-D-glucuronate. Acetyl-CoA + UDP-2-acetamido-3-amino-2,3-dideoxy-alpha-D-glucuronate <=> CoA + UDP-2,3-diacetamido-2,3-dideoxy-alpha-D-glucuronate (R10100, EC 2.3.1.201). Catalysed by UDP-2-acetamido-3-amino-2,3-dideoxy-glucuronate N-acetyltransferase: PSMK_18720.
5) UDP-2,3-diacetamido-2,3-dideoxy-alpha-D-glucuronate <=> UDP-2,3-diacetamido-2,3-dideoxy-alpha-D-mannuronate. Reaction R09600. No gene is listed for this step.

## Reaction sequence 67 (genes listed for only part of it)
1) 3-Phospho-D-glycerate <=> 3-Phosphonooxypyruvate. 3-Phospho-D-glycerate + NAD+ <=> 3-Phosphonooxypyruvate + NADH + H+ (R01513, EC 1.1.1.95). Catalysed by D-3-phosphoglycerate dehydrogenase / 2-oxoglutarate reductase: serA (PSMK_05920).
2) 3-Phosphonooxypyruvate <=> O-Phospho-L-serine. O-Phospho-L-serine + 2-Oxoglutarate <=> 3-Phosphonooxypyruvate + L-Glutamate (R04173, EC 2.6.1.52). Catalysed by phosphoserine aminotransferase: serC.
3) O-Phospho-L-serine <=> L-Serine. Reaction R00582. No gene is listed for this step.

## Reaction sequence 68 (genes listed for only part of it)
1) L-Methionine <=> S-Adenosyl-L-methionine. Orthophosphate + Diphosphate + S-Adenosyl-L-methionine <=> ATP + L-Methionine + H2O (R00177, EC 2.5.1.6). Catalysed by S-adenosylmethionine synthetase: metK (PSMK_24540).
2) S-Adenosyl-L-methionine <=> S-Adenosyl-L-homocysteine. Reaction R04858. No gene is listed for this step.
3) S-Adenosyl-L-homocysteine <=> L-Homocysteine. S-Adenosyl-L-homocysteine + H2O <=> Adenosine + L-Homocysteine (R00192, EC 3.13.2.1). Catalysed by adenosylhomocysteinase: ahcY (PSMK_03450).
4) L-Serine + L-Homocysteine <=> L-Cystathionine. Reaction R01290. No gene is listed for this step.

## Reaction sequence 69 (genes listed for only part of it)
1) Chorismate <=> Prephenate (R01715, EC 5.4.99.5). Catalysed by chorismate mutase / prephenate dehydratase: pheA (PSMK_11990).
2) Prephenate <=> L-Arogenate. Reaction R01731. No gene is listed for this step.
3) L-Arogenate <=> L-Tyrosine. L-Arogenate + NAD+ <=> L-Tyrosine + CO2 + NADH + H+ (R00732, EC 1.3.1.43). Catalysed by cyclohexadieny/prephenate dehydrogenase: PSMK_05810.

## Reaction sequence 70 (genes listed for only part of it)
1) L-Arginine <=> Agmatine. L-Arginine <=> Agmatine + CO2 (R00566, EC 4.1.1.19). Catalysed by arginine decarboxylase: speA (PSMK_26690).
2) Agmatine <=> Putrescine. Agmatine + H2O <=> Putrescine + Urea (R01157, EC 3.5.3.11). Catalysed by agmatinase: PSMK_13330.
3) New starting compound: S-Adenosyl-L-methionine <=> S-Adenosylmethioninamine. Reaction R00178. No gene is listed for this step.
4) S-Adenosylmethioninamine + Putrescine <=> Spermidine. Reaction R01920. No gene is listed for this step.

## Reaction sequence 71 (genes listed for only part of it)
1) D-Galactose <=> alpha-D-Galactose. Reaction R10619. No gene is listed for this step.
2) alpha-D-Galactose <=> alpha-D-Galactose 1-phosphate. ATP + alpha-D-Galactose <=> ADP + alpha-D-Galactose 1-phosphate (R01092, EC 2.7.1.6). Catalysed by galactokinase: galK (PSMK_17260).
3) alpha-D-Galactose 1-phosphate + UDP-glucose <=> UDP-alpha-D-galactose + D-Glucose 1-phosphate. Reaction R00955. No gene is listed for this step.
4) UDP-alpha-D-galactose <=> UDP-glucose. UDP-glucose <=> UDP-alpha-D-galactose (R00291, EC 5.1.3.2). Catalysed by UDP-glucose 4-epimerase: PSMK_03970, galE (PSMK_10690), galE (PSMK_18880), PSMK_22370.

## Reaction sequence 72 (genes listed for only part of it)
1) UDP-N,N'-diacetylbacillosamine <=> 2,4-Diacetamido-2,4,6-trideoxy-D-mannopyranose. Reaction R10187. No gene is listed for this step.
2) 2,4-Diacetamido-2,4,6-trideoxy-D-mannopyranose <=> N,N'-Diacetyllegionaminate. 2,4-Diacetamido-2,4,6-trideoxy-D-mannopyranose + Phosphoenolpyruvate + H2O <=> N,N'-Diacetyllegionaminate + Orthophosphate (R10304, EC 2.5.1.101). Catalysed by N,N'-diacetyllegionaminate synthase: PSMK_29840.
3) N,N'-Diacetyllegionaminate <=> CMP-N,N'-diacetyllegionaminate. CTP + N,N'-Diacetyllegionaminate <=> CMP-N,N'-diacetyllegionaminate + Diphosphate (R10182, EC 2.7.7.82). Catalysed by CMP-N,N'-diacetyllegionaminic acid synthase: PSMK_03640.

## Further reactions
* 2-Hydroxymuconate <=> gamma-Oxalocrotonate (R03966, EC 5.3.2.6). Catalysed by 4-oxalocrotonate tautomerase: PSMK_13880.
* 2-Hydroxy-5-methyl-cis,cis-muconate <=> 2-Oxo-5-methyl-cis-muconate (R05389, EC 5.3.2.6). Catalysed by 4-oxalocrotonate tautomerase: PSMK_13880.
* 2-Oxoglutarate <=> L-Glutamate. L-Glutamate + NADP+ + H2O <=> 2-Oxoglutarate + Ammonia + NADPH + H+ (R00248, EC 1.4.1.13, 1.4.1.3). Catalysed by glutamate dehydrogenase (NAD(P)+): PSMK_12610; glutamate synthase (NADPH) large chain: gltB (PSMK_26210); glutamate synthase (NADPH) small chain: gltD (PSMK_20440), gltD (PSMK_26200).
* D-Erythrose 4-phosphate + Glycerone phosphate <=> Sedoheptulose 1,7-bisphosphate. Sedoheptulose 1,7-bisphosphate <=> Glycerone phosphate + D-Erythrose 4-phosphate (R01829, EC 4.1.2.13). Catalysed by fructose-bisphosphate aldolase, class II: fbaA.
* 5-Methylthio-D-ribose <=> S-Methyl-5-thio-D-ribose 1-phosphate. ATP + 5-Methylthio-D-ribose <=> ADP + S-Methyl-5-thio-D-ribose 1-phosphate (R04143, EC 2.7.1.100). Catalysed by 5-methylthioribose kinase: PSMK_17060.
* 5'-Methylthioadenosine <=> S-Methyl-5-thio-D-ribose 1-phosphate. 5'-Methylthioadenosine + Orthophosphate <=> Adenine + S-Methyl-5-thio-D-ribose 1-phosphate (R01402, EC 2.4.2.28). Catalysed by 5'-methylthioadenosine phosphorylase: mtaP (PSMK_18930); purine-nucleoside/S-methyl-5'-thioadenosine phosphorylase / adenosine deaminase: PSMK_24600.
* trans-Anhydromevalonate 5-phosphate <=> Isopentenyl phosphate. trans-Anhydromevalonate 5-phosphate <=> Isopentenyl phosphate + CO2 (R12895, EC 4.1.1.126). Catalysed by flavin prenyltransferase: PSMK_00140.
* (S)-2-Hydroxyglutarate <=> 2-Oxoglutarate. (S)-2-Hydroxyglutarate + Quinone <=> 2-Oxoglutarate + Hydroquinone (R12217, EC 1.1.5.13). Catalysed by (S)-2-hydroxyglutarate dehydrogenase: PSMK_10100.
* L-2-Aminoadipate 6-semialdehyde <=> L-2-Aminoadipate (R13037). Catalysed by L-aminoadipate-semialdehyde dehydrogenase: pcd (PSMK_09020).
* L-Glutamate <=> L-Glutamyl-tRNA(Glu). tRNA(Glu) + L-Glutamate + ATP <=> L-Glutamyl-tRNA(Glu) + Diphosphate + AMP (R05578, EC 6.1.1.17). Catalysed by glutamyl-tRNA synthetase: gltX (PSMK_00990), gluQ (PSMK_18340).
* 2-Phosphoglycolate <=> Glycolate. 2-Phosphoglycolate + H2O <=> Glycolate + Orthophosphate (R01334, EC 3.1.3.18). Catalysed by phosphoglycolate phosphatase: PSMK_31130.
* Glyoxylate + L-Glutamate <=> 2-Oxoglutarate + Glycine. Glycine + 2-Oxoglutarate <=> Glyoxylate + L-Glutamate (R00372, EC 2.6.1.44). Catalysed by alanine-glyoxylate transaminase / serine-glyoxylate transaminase / serine-pyruvate transaminase: PSMK_30680.
* Glyoxylate <=> Glycine. L-Alanine + Glyoxylate <=> Pyruvate + Glycine (R00369, EC 2.6.1.44). Catalysed by alanine-glyoxylate transaminase / serine-glyoxylate transaminase / serine-pyruvate transaminase: PSMK_30680.
* 1-Deoxy-D-xylulose 5-phosphate + Iminoglycine + Thiocarboxy-[sulfur-carrier protein] <=> 2-[(2R,5Z)-2-Carboxy-4-methylthiazol-5(2H)-ylidene]ethyl phosphate. 1-Deoxy-D-xylulose 5-phosphate + Iminoglycine + Thiocarboxy-[sulfur-carrier protein] <=> 2-[(2R,5Z)-2-Carboxy-4-methylthiazol-5(2H)-ylidene]ethyl phosphate + Sulfur-carrier protein + 2 H2O (R10247, EC 2.8.1.10). Catalysed by thiazole synthase: thiG (PSMK_14160).
* Demethylmenaquinol <=> Menaquinol. Demethylmenaquinol + S-Adenosyl-L-methionine <=> Menaquinol + S-Adenosyl-L-homocysteine (R09736, EC 2.1.1.163). Catalysed by demethylmenaquinone methyltransferase / 2-methoxy-6-polyprenyl-1,4-benzoquinol methylase: ubiE (PSMK_02550), ubiE (PSMK_03070).
* 4-Hydroxybenzoate + all-trans-Polyprenyl diphosphate <=> 4-Hydroxy-3-polyprenylbenzoate. all-trans-Polyprenyl diphosphate + 4-Hydroxybenzoate <=> 4-Hydroxy-3-polyprenylbenzoate + Diphosphate (R05000, EC 2.5.1.39). Catalysed by 4-hydroxybenzoate polyprenyltransferase: PSMK_00130.
* 4-Hydroxy-3-polyprenylbenzoate <=> 2-Polyprenylphenol. 2-Polyprenylphenol + CO2 <=> 4-Hydroxy-3-polyprenylbenzoate (R04985, EC 4.1.1.98). Catalysed by 4-hydroxy-3-polyprenylbenzoate decarboxylase: ubiD (PSMK_15140); flavin prenyltransferase: PSMK_00140.
* 2-Methoxy-6-all-trans-polyprenyl-1,4-benzoquinol <=> 5-Methoxy-2-methyl-3-(all-trans-polyprenyl)benzene-1,4-diol. S-Adenosyl-L-methionine + 2-Methoxy-6-all-trans-polyprenyl-1,4-benzoquinol <=> S-Adenosyl-L-homocysteine + 5-Methoxy-2-methyl-3-(all-trans-polyprenyl)benzene-1,4-diol (R09737, EC 2.1.1.201). Catalysed by demethylmenaquinone methyltransferase / 2-methoxy-6-polyprenyl-1,4-benzoquinol methylase: ubiE.
* D-Xylulose <=> D-Xylulose 5-phosphate. ATP + D-Xylulose <=> ADP + D-Xylulose 5-phosphate (R01639, EC 2.7.1.17). Catalysed by xylulokinase: xylB (PSMK_28730).
* Cob(II)yrinate a,c diamide <=> Adenosyl cobyrinate a,c diamide. 2 ATP + 2 Cob(II)yrinate a,c diamide + [Reduced NADPH---hemoprotein reductase] <=> 2 Triphosphate + 2 Adenosyl cobyrinate a,c diamide + [Oxidized NADPH---hemoprotein reductase] (R12184, EC 2.5.1.17). Catalysed by cob(I)alamin adenosyltransferase: PSMK_25610.
* trans-Cinnamate <=> cis-3-(3-Carboxyethenyl)-3,5-cyclohexadiene-1,2-diol. trans-Cinnamate + Oxygen + NADH + H+ <=> cis-3-(3-Carboxyethenyl)-3,5-cyclohexadiene-1,2-diol + NAD+ (R06783, EC 1.14.12.19). Catalysed by 3-phenylpropionate/trans-cinnamate dioxygenase ferredoxin reductase component: PSMK_20850.
* L-Formylkynurenine <=> L-Kynurenine. L-Formylkynurenine + H2O <=> Formate + L-Kynurenine (R01959, EC 3.5.1.9). Catalysed by arylformamidase: PSMK_21820.
* (Z)-But-2-ene-1,2,3-tricarboxylate <=> (2S,3R)-3-Hydroxybutane-1,2,3-tricarboxylate. (2S,3R)-3-Hydroxybutane-1,2,3-tricarboxylate <=> (Z)-But-2-ene-1,2,3-tricarboxylate + H2O (R04425, EC 4.2.1.99). Catalysed by aconitate hydratase A / 2-methylisocitrate dehydratase: acnA.
* L-Leucine <=> 4-Methyl-2-oxopentanoate. L-Leucine + 2-Oxoglutarate <=> 4-Methyl-2-oxopentanoate + L-Glutamate (R01090, EC 2.6.1.42). Catalysed by branched-chain amino acid aminotransferase: PSMK_19370, ilvE.
* 4-Methyl-2-oxopentanoate + Thiamin diphosphate <=> 3-Methyl-1-hydroxybutyl-ThPP + CO2 (R07601, EC 1.2.4.4). Catalysed by 2-oxoisovalerate dehydrogenase E1 component: PSMK_10410.
* 3-Methyl-1-hydroxybutyl-ThPP + Enzyme N6-(lipoyl)lysine <=> [Dihydrolipoyllysine-residue (2-methylpropanoyl)transferase] S-(3-methylbutanoyl)dihydrolipoyllysine + Thiamin diphosphate (R07602, EC 1.2.4.4). Catalysed by 2-oxoisovalerate dehydrogenase E1 component: PSMK_10410.
* Oxaloacetate <=> L-Aspartate. L-Aspartate + 2-Oxoglutarate <=> Oxaloacetate + L-Glutamate (R00355, EC 2.6.1.1). Catalysed by aspartate aminotransferase: aspC (PSMK_20790).
* Anthraniloyl-CoA <=> 2-Methylquinolin-4-ol. Anthraniloyl-CoA + 2 Malonyl-CoA <=> 2-Methylquinolin-4-ol + 3 CO2 + 3 CoA (R12049, EC 2.3.1.-). Catalysed by acyl carrier protein: acpP (PSMK_22750), PSMK_24110.
* Indoleglycerol phosphate <=> Indole. Indoleglycerol phosphate <=> Indole + D-Glyceraldehyde 3-phosphate (R02340, EC 4.2.1.20). Catalysed by tryptophan synthase alpha chain: trpA; tryptophan synthase beta chain: trpB.
* Acetate <=> Acetyl-CoA. ATP + Acetate + CoA <=> AMP + Diphosphate + Acetyl-CoA (R00235, EC 6.2.1.1). Catalysed by acetyl-CoA synthetase: acsA (PSMK_22510).
* L-Gulonate <=> L-Gulono-1,4-lactone. L-Gulono-1,4-lactone + H2O <=> L-Gulonate (R02933, EC 3.1.1.17). Catalysed by gluconolactonase: PSMK_30810.
* 5,10-Methylenetetrahydrofolate <=> 5-Methyltetrahydrofolate. 5-Methyltetrahydrofolate + NAD+ <=> 5,10-Methylenetetrahydrofolate + NADH + H+ (R07168, EC 1.5.1.54). Catalysed by methylenetetrahydrofolate reductase (NADH): metF (PSMK_13730).
* Thiamin monophosphate <=> Thiamine. Thiamin monophosphate + H2O <=> Thiamine + Orthophosphate (R02135, EC 3.1.3.1). Catalysed by alkaline phosphatase: PSMK_24910.
* Amylose <=> Starch (R02110, EC 2.4.1.18). Catalysed by 1,4-alpha-glucan branching enzyme: PSMK_24020.
* (Gal)1 (GlcNAc)2 (S)1 <=> (Gal)1 (GlcNAc)1 (S)1. G13074 + H2O <=> G01391 + N-Acetyl-D-glucosamine (R07809, EC 3.2.1.52). Catalysed by hexosaminidase: PSMK_30530.
* (Gal)1 (GlcNAc)2 (S)2 <=> (Gal)1 (GlcNAc)1 (S)1. G13073 + H2O <=> G01391 + N-Acetyl-D-glucosamine 6-sulfate (R07810, EC 3.2.1.52). Catalysed by hexosaminidase: PSMK_30530.
* 7,8-Dihydroneopterin 3'-triphosphate <=> 6-Pyruvoyltetrahydropterin. 7,8-Dihydroneopterin 3'-triphosphate <=> 6-Pyruvoyltetrahydropterin + Triphosphate (R04286, EC 4.2.3.12). Catalysed by 6-pyruvoyltetrahydropterin/6-carboxytetrahydropterin synthase: PSMK_01030, PSMK_15460, PSMK_29240.
* (2R)-3-Sulfolactate <=> 3-Sulfopyruvate. (2R)-3-Sulfolactate + NAD+ <=> 3-Sulfopyruvate + NADH + H+ (R07136, EC 1.1.1.37). Catalysed by malate dehydrogenase: mdh.
* D-Glucuronate <=> D-Fructuronate (R01482, EC 5.3.1.12). Catalysed by glucuronate isomerase: uxaC (PSMK_10970).
* L-Tyrosine <=> 3-(4-Hydroxyphenyl)pyruvate. L-Tyrosine + 2-Oxoglutarate <=> 3-(4-Hydroxyphenyl)pyruvate + L-Glutamate (R00734, EC 2.6.1.1, 2.6.1.9). Catalysed by aspartate aminotransferase: aspC; histidinol-phosphate aminotransferase: hisC.
* O-Phospho-L-homoserine <=> L-Threonine. O-Phospho-L-homoserine + H2O <=> L-Threonine + Orthophosphate (R01466, EC 4.2.3.1). Catalysed by threonine synthase: thrC (PSMK_01090).
* L-Xylulose 5-phosphate <=> L-Ribulose 5-phosphate. L-Ribulose 5-phosphate <=> L-Xylulose 5-phosphate (R03244, EC 5.1.3.22). Catalysed by L-ribulose-5-phosphate 3-epimerase: PSMK_09100.
* L-Ribulose 5-phosphate <=> D-Xylulose 5-phosphate (R05850, EC 5.1.3.4). Catalysed by L-ribulose-5-phosphate 4-epimerase: araD (PSMK_29880).
* D-Galacturonate <=> D-Tagaturonate (R01983, EC 5.3.1.12). Catalysed by glucuronate isomerase: uxaC.
* 4'-Dephosphorylated 1-PEtN-KDO-lipid A <=> H. pylori KDO-lipid A. 4'-Dephosphorylated 1-PEtN-KDO-lipid A + H2O <=> H. pylori KDO-lipid A + (R)-3-(Tetradecanoyloxy)hexadecanoic acid (R12204, EC 3.1.1.-). Catalysed by lipid A 3-O-deacylase: PSMK_12000, PSMK_p00520.
* UDP-glucose <=> Amylose. UDP-glucose + Amylose <=> UDP + Amylose (R00292, EC 2.4.1.11). Catalysed by glycogen synthase: PSMK_02050; glycogen synthase: PSMK_19070, PSMK_25280.
* 8-Amino-7-(carboxyamino)nonanoate <=> Dethiobiotin. 8-Amino-7-(carboxyamino)nonanoate + ATP <=> Dethiobiotin + ADP + Orthophosphate (R12934, EC 6.3.3.3). Catalysed by dethiobiotin synthetase: bioD.
* D-Glucose 1-phosphate <=> CDP-glucose. CTP + D-Glucose 1-phosphate <=> Diphosphate + CDP-glucose (R00956, EC 2.7.7.33). Catalysed by glucose-1-phosphate cytidylyltransferase: rfbF (PSMK_02730).
* CDP-3,6-dideoxy-D-glucose <=> CDP-3,6-dideoxy-D-mannose (R04266, EC 5.1.3.10). Catalysed by CDP-paratose 2-epimerase: PSMK_00110.
* Decaprenol phosphate + UDP-N-acetyl-D-glucosamine <=> GlcNAc-pyrophosphoryldecaprenol. UDP-N-acetyl-D-glucosamine + Decaprenol phosphate <=> UMP + GlcNAc-pyrophosphoryldecaprenol (R12075, EC 2.7.8.35). Catalysed by UDP-GlcNAc:undecaprenyl-phosphate/decaprenyl-phosphate GlcNAc-1-phosphate transferase: PSMK_22380, PSMK_29820.
* N-Acetyl-alpha-D-galactosamine 1-phosphate <=> UDP-N-acetyl-D-galactosamine. UTP + N-Acetyl-alpha-D-galactosamine 1-phosphate <=> Diphosphate + UDP-N-acetyl-D-galactosamine (R10183, EC 2.7.7.83). Catalysed by UDP-N-acetylglucosamine/UDP-N-acetylgalactosamine diphosphorylase: PSMK_26720.
* 1D-myo-Inositol 3-phosphate <=> myo-Inositol. 1D-myo-Inositol 3-phosphate + H2O <=> myo-Inositol + Orthophosphate (R01187, EC 3.1.3.25). Catalysed by myo-inositol-1(or 4)-monophosphatase: PSMK_03530.
* 1-Acyl-sn-glycerol 3-phosphate <=> Phosphatidate. Phosphatidate + CoA <=> 1-Acyl-sn-glycerol 3-phosphate + Acyl-CoA (R02241, EC 2.3.1.51). Catalysed by 1-acyl-sn-glycerol-3-phosphate acyltransferase: PSMK_04180, PSMK_07740, PSMK_29950.
* (S)-1-Pyrroline-5-carboxylate <=> L-Proline. L-Proline + NAD+ <=> (S)-1-Pyrroline-5-carboxylate + NADH + H+ (R01248, EC 1.5.1.2). Catalysed by pyrroline-5-carboxylate reductase: proC.
* 4-Amino-5-hydroxymethyl-2-methylpyrimidine diphosphate + 4-Methyl-5-(2-phosphooxyethyl)thiazole <=> Thiamin monophosphate. 4-Amino-5-hydroxymethyl-2-methylpyrimidine diphosphate + 4-Methyl-5-(2-phosphooxyethyl)thiazole <=> Diphosphate + Thiamin monophosphate (R03223, EC 2.5.1.3). Catalysed by thiamine-phosphate pyrophosphorylase: thiE.
* Sedoheptulose 7-phosphate <=> D-glycero-alpha-D-manno-Heptose 7-phosphate (R09769, EC 5.3.1.28). Catalysed by D-sedoheptulose 7-phosphate isomerase: gmhA.
* 1,6-Anhydro-N-acetyl-beta-muramate <=> N-Acetylmuramic acid 6-phosphate. ATP + 1,6-Anhydro-N-acetyl-beta-muramate + H2O <=> ADP + N-Acetylmuramic acid 6-phosphate (R12755, EC 2.7.1.170). Catalysed by anhydro-N-acetylmuramic acid kinase: anmK_murQ (PSMK_23400).
* dTDP-4-oxo-6-deoxy-D-glucose <=> dTDP-4-amino-4,6-dideoxy-D-galactose. dTDP-4-amino-4,6-dideoxy-D-galactose + 2-Oxoglutarate <=> dTDP-4-oxo-6-deoxy-D-glucose + L-Glutamate (R04438, EC 2.6.1.59). Catalysed by dTDP-4-amino-4,6-dideoxygalactose transaminase: wecE (PSMK_04300).
* Prephenate <=> Phenylpyruvate. Prephenate <=> Phenylpyruvate + H2O + CO2 (R01373, EC 4.2.1.51). Catalysed by chorismate mutase / prephenate dehydratase: pheA.
* Phenylpyruvate <=> L-Phenylalanine. L-Phenylalanine + 2-Oxoglutarate <=> Phenylpyruvate + L-Glutamate (R00694, EC 2.6.1.1, 2.6.1.9). Catalysed by aspartate aminotransferase: aspC; histidinol-phosphate aminotransferase: hisC.
* Prephenate <=> 3-(4-Hydroxyphenyl)pyruvate. Prephenate + NAD+ <=> 3-(4-Hydroxyphenyl)pyruvate + CO2 + NADH + H+ (R01728, EC 1.3.1.12). Catalysed by cyclohexadieny/prephenate dehydrogenase: PSMK_05810.
* L-Arogenate <=> L-Phenylalanine. L-Arogenate <=> L-Phenylalanine + H2O + CO2 (R00691, EC 4.2.1.51). Catalysed by chorismate mutase / prephenate dehydratase: pheA.
* UDP-glucuronate <=> UDP-D-xylose. UDP-glucuronate <=> UDP-D-xylose + CO2 (R01384, EC 4.1.1.35). Catalysed by UDP-glucuronate decarboxylase: PSMK_28650.
* N-Acylsphingosine <=> Glucosylceramide. UDP-glucose + N-Acylsphingosine <=> UDP + Glucosylceramide (R01497, EC 2.4.1.80). Catalysed by ceramide glucosyltransferase: PSMK_15060.
* GDP-4-dehydro-6-deoxy-D-mannose <=> GDP-L-fucose. GDP-L-fucose + NADP+ <=> GDP-4-dehydro-6-deoxy-D-mannose + NADPH + H+ (R05692, EC 1.1.1.271). Catalysed by GDP-L-fucose synthase: fcl (PSMK_23120).
* UDP-N-acetyl-alpha-D-glucosamine <=> UDP-N-acetyl-D-mannosamine (R00420, EC 5.1.3.14). Catalysed by UDP-N-acetylglucosamine 2-epimerase (non-hydrolysing): PSMK_03630, wecB (PSMK_18770).
* Hexadecanoic acid <=> Palmitoyl-CoA. ATP + Hexadecanoic acid + CoA <=> AMP + Palmitoyl-CoA + Diphosphate (R01280, EC 6.2.1.3). Catalysed by long-chain-fatty-acid---CoA ligase: PSMK_05000.

This pathway is Metabolic pathways - Phycisphaera mikurensis.
KEGG pathway phm01100
